bsubtilis (hollowjellyfish0405/GEM-Analysis-gapseq-AlphaGEM-Zebrafish): L-threonine degradation III (to methylglyoxal)
Organism: an organism or community that the file does not name
5 reactions and 2 genes.

- NAD + L-Threonine => H+ + NADH + L-2-Amino-acetoacetate in the cytosol. L-Threonine:NAD+ oxidoreductase (EC 1.1.1.103), encoded by sp_O31776_O31776.
- H2O + O2 + Tyramine => H2O2 + NH3 + 4-Hydroxyphenylacetaldehyde in the cytosol. Tyramine:oxygen oxidoreductase(deaminating)(flavin-containing) (EC 1.4.3.21, 1.4.3.4, 1.4.3.9), encoded by sp_O34363_O34363.
- H2O + O2 + Aminoacetone => H2O2 + NH3 + 2-Oxopropanal in the cytosol. Aminoacetone:oxygen oxidoreductase(deaminating)(flavin-containing) (EC 1.4.3.21, 1.4.3.4, 1.4.3.9), encoded by sp_O34363_O34363.
- H2O + O2 + Phenethylamine => H2O2 + NH3 + alpha-Tolualdehyde in the cytosol. Phenethylamine:oxygen oxidoreductase (deaminating) (EC 1.4.3.21, 1.4.3.4, 1.4.3.9), encoded by sp_O34363_O34363.
- H2O + O2 + Dopamine => H2O2 + NH3 + Protocatechuatealdehyde in the cytosol. 4-(2-Aminoethyl)-1,2-benzenediol:oxygen oxidoreductase(deaminating)(flavin-containing) (EC 1.4.3.21, 1.4.3.4, 1.4.3.9), encoded by sp_O34363_O34363.

Genes: sp_O31776_O31776, sp_O34363_O34363